Vitamin B6 metabolism in Streptococcus pyogenes JRS4
Subsystem of 1150773.3 (emmamglass/PATHGENN), a genome-scale metabolic model of Streptococcus pyogenes JRS4. It holds 5 reactions and 3 genes.
The model file names no subsystems; reactions are grouped by the subsystem or pathway that their identifiers have in BiGG, VMH, KEGG or MetaCyc, so a group may be only a fragment of its pathway.
Identifiers like spg:SpyM3_0849 are KEGG genes, often of other species, which seem to stand in for this genome's matching genes.

- Pyridoxal + ATP <=> Pyridoxal phosphate + ADP + H+ in the cytosol. Rxnbwi-11.D (EC 2.7.1.35), encoded by spg:SpyM3_0849 or spm:spyM18_1965.
- Pyridoxol + ATP <=> Pyridoxine phosphate + ADP + H+ in the cytosol. 2.7.1.35 (Plastidal) (EC 2.7.1.-), encoded by spg:SpyM3_0849 or spm:spyM18_1965.
- PM + ATP <=> Pyridoxamine phosphate + ADP + H+ in the cytosol. 2.7.1.35 (Plastidal), encoded by spg:SpyM3_0849 or spm:spyM18_1965.
- 4-(Phosphonooxy)-threonine + NAD <=> 2-Amino-3-oxo-4-phosphonooxybutyrate + NADH + H+ in the cytosol. NAD-dependent threonine 4-phosphate dehydrogenase (EC 1.1.1.262), encoded by rhj:HZY79_12550.
- H+ + 2-Amino-3-oxo-4-phosphonooxybutyrate => 3-Amino-2-oxopropyl phosphate + CO2 in the cytosol. rxn05116, encoded by rhj:HZY79_12550.